# Valine, leucine and isoleucine degradation - Alteromonas mediterranea UM4b
KEGG pathway amad00280
Organism: Alteromonas mediterranea UM4b (Prokaryotes > Bacteria > other Gammaproteobacteria > Alteromonas)
Projected from a reference pathway through KEGG orthologs, so not all of it need apply to this organism.
Class: Metabolism > Amino acid metabolism

[Leucine degradation, leucine => acetoacetate + acetyl-CoA (module M00036, complete in this genome)]
1) L-Leucine <=> 4-Methyl-2-oxopentanoate. L-Leucine + 2-Oxoglutarate <=> 4-Methyl-2-oxopentanoate + L-Glutamate (R01090, EC 2.6.1.42). Catalysed by branched-chain amino acid aminotransferase: I636_01995.
2) 4-Methyl-2-oxopentanoate + Enzyme N6-(lipoyl)lysine => [Dihydrolipoyllysine-residue (2-methylpropanoyl)transferase] S-(3-methylbutanoyl)dihydrolipoyllysine. 4-Methyl-2-oxopentanoate + Thiamin diphosphate <=> 3-Methyl-1-hydroxybutyl-ThPP + CO2 (R07601, EC 1.2.4.4). Catalysed by 2-oxoisovalerate dehydrogenase E1 component subunit alpha: I636_10240; 2-oxoisovalerate dehydrogenase E1 component subunit beta: I636_10245. Then: 3-Methyl-1-hydroxybutyl-ThPP + Enzyme N6-(lipoyl)lysine <=> [Dihydrolipoyllysine-residue (2-methylpropanoyl)transferase] S-(3-methylbutanoyl)dihydrolipoyllysine + Thiamin diphosphate (R07602, EC 1.2.4.4). Catalysed by 2-oxoisovalerate dehydrogenase E1 component subunit alpha: I636_10240; 2-oxoisovalerate dehydrogenase E1 component subunit beta: I636_10245.
3) [Dihydrolipoyllysine-residue (2-methylpropanoyl)transferase] S-(3-methylbutanoyl)dihydrolipoyllysine => 3-Methylbutanoyl-CoA + Enzyme N6-(dihydrolipoyl)lysine. 3-Methylbutanoyl-CoA + Enzyme N6-(dihydrolipoyl)lysine <=> CoA + [Dihydrolipoyllysine-residue (2-methylpropanoyl)transferase] S-(3-methylbutanoyl)dihydrolipoyllysine (R04097, EC 2.3.1.168). Catalysed by 2-oxoisovalerate dehydrogenase E2 component (dihydrolipoyl transacylase): I636_10250.
4) Enzyme N6-(dihydrolipoyl)lysine => Enzyme N6-(lipoyl)lysine. Enzyme N6-(dihydrolipoyl)lysine + NAD+ <=> Enzyme N6-(lipoyl)lysine + NADH + H+ (R07618, EC 1.8.1.4). Catalysed by dihydrolipoyl dehydrogenase: I636_06025, I636_14395.
5) From the product of step 3: 3-Methylbutanoyl-CoA => 3-Methylcrotonyl-CoA. 3-Methylbutanoyl-CoA + FAD <=> 3-Methylcrotonyl-CoA + FADH2 (R04095, EC 1.3.8.4, 1.3.8.7). Catalysed by acyl-CoA dehydrogenase: I636_00595, I636_11335; isovaleryl-CoA dehydrogenase: I636_08560.
6) 3-Methylcrotonyl-CoA => 3-Methylglutaconyl-CoA. ATP + 3-Methylcrotonyl-CoA + HCO3- <=> ADP + Orthophosphate + 3-Methylglutaconyl-CoA (R04138, EC 6.4.1.4). Catalysed by 3-methylcrotonyl-CoA carboxylase alpha subunit: I636_08545; 3-methylcrotonyl-CoA carboxylase beta subunit: I636_08555.
7) 3-Methylglutaconyl-CoA <=> (S)-3-Hydroxy-3-methylglutaryl-CoA. (S)-3-Hydroxy-3-methylglutaryl-CoA <=> 3-Methylglutaconyl-CoA + H2O (R02085, EC 4.2.1.18). Catalysed by methylglutaconyl-CoA hydratase: I636_08550.
8) (S)-3-Hydroxy-3-methylglutaryl-CoA => Acetoacetate. (S)-3-Hydroxy-3-methylglutaryl-CoA <=> Acetyl-CoA + Acetoacetate (R01360, EC 4.1.3.4). Catalysed by hydroxymethylglutaryl-CoA lyase: I636_08540.

[Further reactions]
  L-Leucine <=> 4-Methyl-2-oxopentanoate. L-Leucine + H2O + NAD+ <=> 4-Methyl-2-oxopentanoate + Ammonia + NADH + H+ (R01088, EC 1.4.1.9). Catalysed by leucine dehydrogenase: I636_05585.
  3-Methyl-2-oxobutanoic acid + Thiamin diphosphate => 2-Methyl-1-hydroxypropyl-ThPP. 3-Methyl-2-oxobutanoic acid + Thiamin diphosphate <=> 2-Methyl-1-hydroxypropyl-ThPP + CO2 (R07599, EC 1.2.4.4). Catalysed by 2-oxoisovalerate dehydrogenase E1 component subunit alpha: I636_10240; 2-oxoisovalerate dehydrogenase E1 component subunit beta: I636_10245.
  2-Methyl-1-hydroxypropyl-ThPP + Enzyme N6-(lipoyl)lysine <=> [Dihydrolipoyllysine-residue (2-methylpropanoyl)transferase] S-(2-methylpropanoyl)dihydrolipoyllysine + Thiamin diphosphate (R07600, EC 1.2.4.4). Catalysed by 2-oxoisovalerate dehydrogenase E1 component subunit alpha: I636_10240; 2-oxoisovalerate dehydrogenase E1 component subunit beta: I636_10245.
  (S)-3-Methyl-2-oxopentanoic acid + Thiamin diphosphate => 2-Methyl-1-hydroxybutyl-ThPP. (S)-3-Methyl-2-oxopentanoic acid + Thiamin diphosphate <=> 2-Methyl-1-hydroxybutyl-ThPP + CO2 (R07603, EC 1.2.4.4). Catalysed by 2-oxoisovalerate dehydrogenase E1 component subunit alpha: I636_10240; 2-oxoisovalerate dehydrogenase E1 component subunit beta: I636_10245.
  Enzyme N6-(lipoyl)lysine + 2-Methyl-1-hydroxybutyl-ThPP => [Dihydrolipoyllysine-residue (2-methylpropanoyl)transferase] S-(2-methylbutanoyl)dihydrolipoyllysine + Thiamin diphosphate. 2-Methyl-1-hydroxybutyl-ThPP + Enzyme N6-(lipoyl)lysine <=> [Dihydrolipoyllysine-residue (2-methylpropanoyl)transferase] S-(2-methylbutanoyl)dihydrolipoyllysine + Thiamin diphosphate (R07604, EC 1.2.4.4). Catalysed by 2-oxoisovalerate dehydrogenase E1 component subunit alpha: I636_10240; 2-oxoisovalerate dehydrogenase E1 component subunit beta: I636_10245.
  [Dihydrolipoyllysine-residue (2-methylpropanoyl)transferase] S-(2-methylbutanoyl)dihydrolipoyllysine => (S)-2-Methylbutanoyl-CoA + Enzyme N6-(dihydrolipoyl)lysine. (S)-2-Methylbutanoyl-CoA + Enzyme N6-(dihydrolipoyl)lysine <=> CoA + [Dihydrolipoyllysine-residue (2-methylpropanoyl)transferase] S-(2-methylbutanoyl)dihydrolipoyllysine (R03174, EC 2.3.1.168). Catalysed by 2-oxoisovalerate dehydrogenase E2 component (dihydrolipoyl transacylase): I636_10250.
  (S)-2-Methylbutanoyl-CoA => 2-Methylbut-2-enoyl-CoA. (S)-2-Methylbutanoyl-CoA + Acceptor <=> 2-Methylbut-2-enoyl-CoA + Reduced acceptor (R03172, EC 1.3.8.7). Catalysed by acyl-CoA dehydrogenase: I636_00595, I636_11335.
  2-Methylbut-2-enoyl-CoA => (2S,3S)-3-Hydroxy-2-methylbutanoyl-CoA. (2S,3S)-3-Hydroxy-2-methylbutanoyl-CoA <=> 2-Methylbut-2-enoyl-CoA + H2O (R04204, EC 4.2.1.17). Catalysed by 3-hydroxyacyl-CoA dehydrogenase / enoyl-CoA hydratase / 3-hydroxybutyryl-CoA epimerase: fadJ (I636_06750); 3-hydroxyacyl-CoA dehydrogenase / enoyl-CoA hydratase / 3-hydroxybutyryl-CoA epimerase / enoyl-CoA isomerase: fadB (I636_02925).
  (2S,3S)-3-Hydroxy-2-methylbutanoyl-CoA <=> 2-Methylacetoacetyl-CoA. (2S,3S)-3-Hydroxy-2-methylbutanoyl-CoA + NAD+ <=> 2-Methylacetoacetyl-CoA + NADH + H+ (R04203, EC 1.1.1.178, 1.1.1.35). Catalysed by 3-hydroxyacyl-CoA dehydrogenase / enoyl-CoA hydratase / 3-hydroxybutyryl-CoA epimerase: fadJ; 3-hydroxyacyl-CoA dehydrogenase / enoyl-CoA hydratase / 3-hydroxybutyryl-CoA epimerase / enoyl-CoA isomerase: fadB; 3-hydroxyacyl-CoA dehydrogenase / 3-hydroxy-2-methylbutyryl-CoA dehydrogenase: I636_19425.
  2-Methylacetoacetyl-CoA => Propanoyl-CoA + Acetyl-CoA. Propanoyl-CoA + Acetyl-CoA <=> CoA + 2-Methylacetoacetyl-CoA (R00927, EC 2.3.1.16). Catalysed by acetyl-CoA acyltransferase: fadA (I636_02920), fadI (I636_06745), I636_08900.
  Acetyl-CoA <=> Acetoacetyl-CoA. 2 Acetyl-CoA <=> CoA + Acetoacetyl-CoA (R00238, EC 2.3.1.16, 2.3.1.9). Catalysed by acetyl-CoA C-acetyltransferase: I636_08900, I636_08570; acetyl-CoA acyltransferase: fadA, fadI, I636_08900.
  [Dihydrolipoyllysine-residue (2-methylpropanoyl)transferase] S-(2-methylpropanoyl)dihydrolipoyllysine => 2-Methylpropanoyl-CoA + Enzyme N6-(dihydrolipoyl)lysine. 2-Methylpropanoyl-CoA + Enzyme N6-(dihydrolipoyl)lysine <=> CoA + [Dihydrolipoyllysine-residue (2-methylpropanoyl)transferase] S-(2-methylpropanoyl)dihydrolipoyllysine (R02662, EC 2.3.1.168). Catalysed by 2-oxoisovalerate dehydrogenase E2 component (dihydrolipoyl transacylase): I636_10250.
  2-Methylpropanoyl-CoA => 2-Methylprop-2-enoyl-CoA. 2-Methylpropanoyl-CoA + Acceptor <=> 2-Methylprop-2-enoyl-CoA + Reduced acceptor (R02661, EC 1.3.8.7). Catalysed by acyl-CoA dehydrogenase: I636_00595, I636_11335.
  2-Methylprop-2-enoyl-CoA => (S)-3-Hydroxyisobutyryl-CoA. 2-Methylprop-2-enoyl-CoA + H2O <=> (S)-3-Hydroxyisobutyryl-CoA (R04224, EC 4.2.1.17). Catalysed by 3-hydroxyacyl-CoA dehydrogenase / enoyl-CoA hydratase / 3-hydroxybutyryl-CoA epimerase: fadJ; 3-hydroxyacyl-CoA dehydrogenase / enoyl-CoA hydratase / 3-hydroxybutyryl-CoA epimerase / enoyl-CoA isomerase: fadB.
  (S)-3-Hydroxyisobutyrate <=> (S)-Methylmalonate semialdehyde. (S)-3-Hydroxyisobutyrate + NAD+ <=> (S)-Methylmalonate semialdehyde + NADH + H+ (R05066, EC 1.1.1.31). Catalysed by 3-hydroxyisobutyrate dehydrogenase: I636_15850.
  (S)-Methylmalonate semialdehyde => Methylmalonate. (S)-Methylmalonate semialdehyde + NAD+ + H2O <=> Methylmalonate + NADH + H+ (R03869, EC 1.2.1.3). Catalysed by aldehyde dehydrogenase (NAD+): I636_02690.
  3-Methylcrotonyl-CoA <=> 3-Hydroxyisovaleryl-CoA. 3-Hydroxyisovaleryl-CoA <=> 3-Methylcrotonyl-CoA + H2O (R04137, EC 4.2.1.17). Catalysed by 3-hydroxyacyl-CoA dehydrogenase / enoyl-CoA hydratase / 3-hydroxybutyryl-CoA epimerase: fadJ; 3-hydroxyacyl-CoA dehydrogenase / enoyl-CoA hydratase / 3-hydroxybutyryl-CoA epimerase / enoyl-CoA isomerase: fadB.
  Acetoacetate <=> Acetoacetyl-CoA. Succinyl-CoA + Acetoacetate <=> Succinate + Acetoacetyl-CoA (R00410, EC 2.8.3.5). Catalysed by 3-oxoacid CoA-transferase subunit A: I636_10180; 3-oxoacid CoA-transferase subunit B: I636_10175.
  L-Valine <=> 3-Methyl-2-oxobutanoic acid. L-Valine + 2-Oxoglutarate <=> 3-Methyl-2-oxobutanoic acid + L-Glutamate (R01214, EC 2.6.1.42). Catalysed by branched-chain amino acid aminotransferase: I636_01995.
  L-Valine <=> 3-Methyl-2-oxobutanoic acid. L-Valine + H2O + NAD+ <=> 3-Methyl-2-oxobutanoic acid + Ammonia + NADH + H+ (R01434, EC 1.4.1.9). Catalysed by leucine dehydrogenase: I636_05585.
  2-Methyl-3-oxopropanoate => Propanoyl-CoA. 2-Methyl-3-oxopropanoate + CoA + NAD+ <=> Propanoyl-CoA + CO2 + NADH + H+ (R00922, EC 1.2.1.27). Catalysed by malonate-semialdehyde dehydrogenase (acetylating) / methylmalonate-semialdehyde dehydrogenase: I636_15845, I636_16485.
  L-Isoleucine <=> (S)-3-Methyl-2-oxopentanoic acid. L-Isoleucine + 2-Oxoglutarate <=> (S)-3-Methyl-2-oxopentanoic acid + L-Glutamate (R02199, EC 2.6.1.42). Catalysed by branched-chain amino acid aminotransferase: I636_01995.

[Modules complete in this genome]
  Leucine degradation, leucine => acetoacetate + acetyl-CoA (M00036)
